Path2Models BMID000000140249: Biosynthesis of ansamycins
Organism: Granulicella mallensis (strain ATCC BAA-1857 / DSM 23137 / MP5ACTX8)
1 reaction and 1 gene.
The model assigns no subsystems; reactions are grouped by the KEGG pathway of their KEGG reaction, so a group may be only a fragment of its pathway. Arrows are two-way because the pipeline did not curate directions.

1. sedoheptulose-7-phosphate:D-glyceraldehyde-3-phosphate glycolaldehydetransferase (MNXR60191_i), EC 2.2.1.-, 2.2.1.1
   sedoheptulose 7-phosphate(2-) + 1-deoxy-1-imino-D-erythrose 4-phosphate <-> 3-amino-3-deoxy-D-fructose 6-phosphate + D-ribose 5-phosphate  (intracellular)
   Genes: AciX8_4664
   KEGG R06590